One subsystem of 435590.9.PATRIC.KEGGprot.bhi (csbl/cdifficile_diet_interactions), a genome-scale metabolic model of an organism or community that the file does not name: 5 reactions and 6 genes.
The model file names no subsystems; reactions are grouped by the subsystem or pathway that their identifiers have in BiGG, VMH, KEGG or MetaCyc, so a group may be only a fragment of its pathway.
Identifiers like anr:Ana3638_03680 are KEGG genes, often of other species, which seem to stand in for this genome's matching genes.

reaction | equation | compartment | EC | gene rule | PMID
Reduced Ferredoxin:Acetylene Oxidoreductase (Atp-Hydrolysing) | Ethyne + H2O + ATP + H+ + Reducedferredoxin ⇌ Ethylene + ADP + Phosphate + Oxidizedferredoxin | cytosol | 1.18.6.1 | anr:Ana3638_03680 or kor:AWR26_10960 or cki:Calkr_1798 | -
cis-1,3-Dichloropropene chlorohydrolase | cis-1,3-Dichloropropene + H2O ⇌ H+ + Cl- + cis-3-Chloro-2-propene-1-ol | cytosol | 3.8.1.5 | dia:Dtpsy_1592 | -
1,2-Dichloroethane halidohydrolase | Dutch liquid + H2O ⇌ 2-Chloroethanol + H+ + Cl- | cytosol | 3.8.1.5 | dia:Dtpsy_1592 | -
trans-1,3-Dichloropropene chlorohydrolase | trans-1,3-Dichloropropene + H2O ⇌ trans-3-Chloro-2-propene-1-ol + H+ + Cl- | cytosol | 3.8.1.5 | dia:Dtpsy_1592 | -
cis-3-Chloro-2-propene-1-ol:NAD+ oxidoreductase | cis-3-Chloro-2-propene-1-ol + NAD ⇌ cis-3-Chloroallyl aldehyde + NADH + H+ | cytosol | 1.1.1.1 | bvu:BVU_0760 or bfr:BF1290 | -

Subsystem: Chloroalkane and chloroalkene degradation